Glutamate metabolism in Prevotella oulorum JCM 14966
Subsystem of EMBL GEMs Prevotella oulorum JCM 14966, a genome-scale metabolic model of Prevotella oulorum JCM 14966. It holds 3 reactions and 3 genes.
The model file names no subsystems; reactions are grouped by the subsystem or pathway that their identifiers have in BiGG, VMH, KEGG or MetaCyc, so a group may be only a fragment of its pathway.

reaction | equation | compartment | EC | gene rule | PMID
GLUNpp: Glutaminase | L-Glutamine + H2O -> L-Glutamate + Ammonium | periplasm | 6.3.5.5 | WP_025069813.1 or WP_025070082.1 | -
GLNS: Glutamine synthetase | ATP + L-Glutamate + Ammonium -> ADP + L-Glutamine + H+ + Phosphate | cytosol | 6.3.1.2 | WP_025070870.1 | -
GLUN: Glutaminase | L-Glutamine + H2O -> L-Glutamate + Ammonium | cytosol | 6.3.5.5 | WP_025069813.1 | -

Genes: WP_025070870.1, WP_025069813.1, WP_025070082.1